Fatty Acid Degradation in Priestia filamentosa
Subsystem of KBase model GCF_000972245.3, a genome-scale metabolic model of Priestia filamentosa. It holds 3 reactions and 11 genes.
The model file names no subsystems; reactions are grouped by the subsystem or pathway that their identifiers have in BiGG, VMH, KEGG or MetaCyc, so a group may be only a fragment of its pathway.

1. (S)-3-Hydroxybutanoyl-CoA:NAD+ oxidoreductase (rxn01451_c0), EC 1.1.1.211, 1.1.1.35
   NAD + (S)-3-Hydroxybutyryl-CoA <=> NADH + H+ + Acetoacetyl-CoA  (cytosol)
   Genes: BEH_RS22390 and BEH_RS11185
   KEGG R01975

2. Acetyl-CoA:acetyl-CoA C-acetyltransferase (rxn00178_c0), EC 2.3.1.9
   2 Acetyl-CoA <=> CoA + Acetoacetyl-CoA  (cytosol)
   Genes: BEH_RS23545 or (BEH_RS22385 and BEH_RS11190 and BEH_RS19235 and BEH_RS06755 and BEH_RS17020) or (BEH_RS11190 and BEH_RS22385 and BEH_RS19235 and BEH_RS06755 and BEH_RS17020)
   KEGG R00238

3. (S)-3-Hydroxybutanoyl-CoA hydro-lyase (rxn02167_c0), EC 4.2.1.-, 4.2.1.17, 4.2.1.55
   (S)-3-Hydroxybutyryl-CoA <=> H2O + Crotonyl-CoA  (cytosol)
   Genes: BEH_RS11175 and BEH_RS11170 and BEH_RS20945
   KEGG R03026

Genes: BEH_RS22390, BEH_RS11185, BEH_RS23545, BEH_RS22385, BEH_RS11190, BEH_RS19235, BEH_RS06755, BEH_RS17020, BEH_RS11175, BEH_RS11170, BEH_RS20945